AGORA2 Acinetobacter baumannii 1656 2: Glycerophospholipid metabolism (part 1 of 2)
Organism: Acinetobacter baumannii 1656 2
182 reactions and 24 genes.

1. 14-methyl-hexa-decanoyl-ACP[acyl-carrier-protein] transferase (AIHPDCOATA), EC 2.3.1.180
   14-methyl-hexa-decanoyl-ACP + CoA <-> acyl carrier protein + fa12coa,Anteiso-C17:0 CoA Anteisoheptadecanoyl-CoA  (cytosol)
   Genes: ABK1_RS09870 or ABK1_RS04230

2. 2-methylbutanoyl-CoA[acyl-carrier-protein] transferase (2MBCOATA), EC 2.3.1.180
   2-methylbutanoyl-CoA(4-) + acyl carrier protein <-> 2-methylbutanoyl-ACP,2-methylbutyryl-ACP + CoA  (cytosol)
   Genes: ABK1_RS04230 or ABK1_RS09870

3. 12-methyl-tetra-decanoyl-ACP[acyl-carrier-protein] transferase (AIPDCOATA), EC 2.3.1.180
   12-methyl-tetra-decanoyl-ACP + CoA <-> acyl carrier protein + fa4coa,Anteiso-C15:0 CoA Anteisopentadecanoyl-CoA  (cytosol)
   Genes: ABK1_RS09870 or ABK1_RS04230

4. 2-methylpropionyl-CoA[acyl-carrier-protein] transferase (IBCOATA), EC 2.3.1.180
   acyl carrier protein + isobutyryl-CoA(4-) <-> 2-methylpropionyl-ACP,isobutyryl-ACP + CoA  (cytosol)
   Genes: ABK1_RS09870 or ABK1_RS04230

5. 14-methyl-pentadecanoyl-ACP[acyl-carrier-protein] transferase (IHDCOATA), EC 2.3.1.180
   14-methyl-pentadecanoyl-ACP + CoA <-> acyl carrier protein + fa6coa,Iso-C16:0 CoA Isohexadecanoyl-CoA  (cytosol)
   Genes: ABK1_RS09870 or ABK1_RS04230

6. 15-methyl-hexa-decanoyl-ACP[acyl-carrier-protein] transferase (IHPDCOATA), EC 2.3.1.180
   15-methyl-hexa-decanoyl-ACP + CoA <-> acyl carrier protein + fa11coa, Iso-C17:0 CoA Isoheptadecanoyl-CoA  (cytosol)
   Genes: ABK1_RS04230 or ABK1_RS09870

7. 13-methyl-tetra-decanoyl-ACP[acyl-carrier-protein] transferase (IPDCOATA), EC 2.3.1.180
   13-methyl-tetra-decanoyl-ACP + CoA <-> acyl carrier protein + fa3coa,Iso-C15:0 CoA Isopentadecanoyl-CoA  (cytosol)
   Genes: ABK1_RS09870 or ABK1_RS04230

8. 12-methyl-tridecanoyl-ACP[acyl-carrier-protein] transferase (ITDCOATA), EC 2.3.1.180
   12-methyl-tridecanoyl-ACP + CoA <-> acyl carrier protein + fa1coa,Iso-C14:0 CoA Isotetradecanoyl-CoA  (cytosol)
   Genes: ABK1_RS04230 or ABK1_RS09870

9. 3-methylbutanoyl-CoA[acyl-carrier-protein] transferase (IVCOATA), EC 2.3.1.180
   acyl carrier protein + Isovaleryl-CoA <-> 3-methylbutanoyl-ACP,isovaleryl-ACP + CoA  (cytosol)
   Genes: ABK1_RS04230 or ABK1_RS09870

10. hexadecanoyl-ACP[acyl-carrier-protein] transferase (PMTCOATA), EC 2.3.1.180
   CoA + Palmitoyl-ACP (n-C16:0ACP) <-> acyl carrier protein + Palmitoyl-CoA (n-C16:0CoA)  (cytosol)
   Genes: ABK1_RS09870 or ABK1_RS04230

11. stearyl-ACP[acyl-carrier-protein] transferase (STCOATA), EC 2.3.1.180
   CoA + Octadecanoyl-ACP (n-C18:0ACP) <-> acyl carrier protein + Stearoyl-CoA (n-C18:0CoA)  (cytosol)
   Genes: ABK1_RS04230 or ABK1_RS09870

12. tetradecanoyl-ACP[acyl-carrier-protein] transferase (TDCOATA), EC 2.3.1.180
   CoA + Myristoyl-ACP (n-C14:0ACP) <-> acyl carrier protein + Tetradecanoyl-CoA (n-C14:0CoA)  (cytosol)
   Genes: ABK1_RS04230 or ABK1_RS09870

13. myristoyl-1-acylglycerol-3-phosphate O-acyltransferase (ACOAAGPAT140), EC 2.3.1.51
   1-tetradecanoyl-sn-glycerol 3-phosphate + Tetradecanoyl-CoA (n-C14:0CoA) -> CoA + 1,2-ditetradecanoyl-sn-glycerol 3-phosphate  (cytosol)
   Genes: ABK1_RS16460 or ABK1_RS15505

14. CDP-diacylglycerol synthetase (n-C14:0) (DASYN140), EC 2.7.7.41
   CTP + H+ + 1,2-ditetradecanoyl-sn-glycerol 3-phosphate -> CDP-1,2-ditetradecanoylglycerol + Diphosphate  (cytosol)
   Genes: ABK1_RS13020

15. Phosphatidylglycerol synthase (n-C14:0) (PGSA140), EC 2.7.8.5
   CDP-1,2-ditetradecanoylglycerol + Glycerol 3-phosphate -> CMP + H+ + Phosphatidylglycerophosphate (ditetradecanoyl, n-C14:0)  (cytosol)
   Genes: ABK1_RS01870

16. phosphatidylglycerol phosphate phosphatase (n-C14:0) (PGPP140), EC 3.1.3.27
   H2O + Phosphatidylglycerophosphate (ditetradecanoyl, n-C14:0) -> Phosphatidylglycerol (ditetradecanoyl, n-C14:0) + phosphate  (cytosol)
   Genes: ABK1_RS18540

17. myristoyl-cardiolipin synthase (CLPNS140), EC 2.7.8.-
   2 Phosphatidylglycerol (ditetradecanoyl, n-C14:0) <-> cardiolipin (tetratetradecanoyl, n-C14:0) + Glycerol  (cytosol)
   Genes: ABK1_RS11565 or ABK1_RS16455

18. palmitoyl-cardiolipin synthase (CLPNS160), EC 2.7.8.-
   2 Phosphatidylglycerol (dihexadecanoyl, n-C16:0) <-> cardiolipin (tetrahexadecanoyl, n-C16:0) + Glycerol  (cytosol)
   Genes: ABK1_RS11565 or ABK1_RS16455

19. stearoyl-cardiolipin synthase (CLPNS180), EC 2.7.8.-
   2 Phosphatidylglycerol (dioctadecanoyl, n-C18:0) <-> cardiolipin (tetraoctadecanoyl, n-C18:0) + Glycerol  (cytosol)
   Genes: ABK1_RS11565 or ABK1_RS16455

20. anteisopentadecanoyl-cardiolipin synthase (CLPNSAI15), EC 2.7.8.-
   2 Phosphatidylglycerol (12-methyl-tetradecanoyl, anteiso-C15) <-> cardiolipin (12-methyl-tetradecanoyl, anteiso-C15) + Glycerol  (cytosol)
   Genes: ABK1_RS11565 or ABK1_RS16455

21. anteisoheptadecanoyl-cardiolipin synthase (CLPNSAI17), EC 2.7.8.-
   2 Phosphatidylglycerol (14-methyl-hexadecanoyl, anteiso-C17) <-> cardiolipin (14-methyl-hexadecanoyl, anteiso-C17) + Glycerol  (cytosol)
   Genes: ABK1_RS16455 or ABK1_RS11565

22. isotetradecanoyl-cardiolipin synthase (CLPNSI14), EC 2.7.8.-
   2 Phosphatidylglycerol (12-methyltridecanoyl, iso-C14) <-> cardiolipin (12-methyl-tridecanoyl, iso-C14) + Glycerol  (cytosol)
   Genes: ABK1_RS11565 or ABK1_RS16455

23. isopentadecanoyl-cardiolipin synthase (CLPNSI15), EC 2.7.8.-
   2 Phosphatidylglycerol (13-methyltetradecanoyl, iso-C15) <-> cardiolipin (13-methyl-tetradecanoyl, iso-C15) + Glycerol  (cytosol)
   Genes: ABK1_RS11565 or ABK1_RS16455

24. isohexadecanoyl-cardiolipin synthase (CLPNSI16), EC 2.7.8.-
   2 Phosphatidylglycerol (14-methylpentadecanoyl, iso-C16) <-> cardiolipin (14-methyl-pentadecanoyl, iso-C16) + Glycerol  (cytosol)
   Genes: ABK1_RS16455 or ABK1_RS11565

25. isoheptadecanoyl-cardiolipin synthase (CLPNSI17), EC 2.7.8.-
   2 Phosphatidylglycerol (15-methyl-hexadecanoyl, iso-C17) <-> cardiolipin (15-methyl-hexadecanoyl, iso-C17) + Glycerol  (cytosol)
   Genes: ABK1_RS16455 or ABK1_RS11565

26. Glycerol Kinase (GLYK), EC 2.7.1.30
   ATP + Glycerol -> ADP + Glycerol 3-phosphate + H+  (cytosol)
   Genes: ABK1_RS15040

27. glycerol-3-phosphate acyltransferase (C12:0) (G3PAT120), EC 2.3.1.15
   Dodecanoyl-ACP (n-C12:0ACP) + Glycerol 3-phosphate -> 1-acyl-sn-glycerol 3-phosphate(2-) + acyl carrier protein  (cytosol)
   Genes: ABK1_RS16985

28. 1-tetradecanoyl-sn-glycerol 3-phosphate O-acyltransferase (n-C12:0) (AGPAT120), EC 2.3.1.51
   1-acyl-sn-glycerol 3-phosphate(2-) + Dodecanoyl-ACP (n-C12:0ACP) -> acyl carrier protein + 1,2-didodecanoyl-sn-glycerol 3-phosphate  (cytosol)
   Genes: ABK1_RS16460 or ABK1_RS15505

29. CDP-diacylglycerol synthetase (n-C12:0) (DASYN120), EC 2.7.7.41
   CTP + H+ + 1,2-didodecanoyl-sn-glycerol 3-phosphate -> CDP-1,2-didodecanoylglycerol + Diphosphate  (cytosol)
   Genes: ABK1_RS13020

30. Phosphatidylglycerol synthase (n-C12:0) (PGSA120), EC 2.7.8.5
   CDP-1,2-didodecanoylglycerol + Glycerol 3-phosphate -> CMP + H+ + Phosphatidylglycerophosphate (didodecanoyl, n-C12:0)  (cytosol)
   Genes: ABK1_RS01870

31. phosphatidylglycerol phosphate phosphatase (n-C14:0) (PGPP120), EC 3.1.3.27
   H2O + Phosphatidylglycerophosphate (didodecanoyl, n-C12:0) -> Phosphatidylglycerol (didodecanoyl, n-C12:0) + phosphate  (cytosol)
   Genes: ABK1_RS18540

32. Phosphatidylserine syntase (n-C12:0) (PSSA120), EC 2.7.8.8
   CDP-1,2-didodecanoylglycerol + L-serine -> CMP + H+ + phosphatidylserine (didodecanoyl, n-C12:0)  (cytosol)
   Genes: ABK1_RS16605

33. Phosphatidylserine decarboxylase (n-C12:0) (PSD120), EC 4.1.1.65
   H+ + phosphatidylserine (didodecanoyl, n-C12:0) -> CO2 + phosphatidylethanolamine (didodecanoyl, n-C12:0)  (cytosol)
   Genes: ABK1_RS18470

34. Lysophospholipase L1 (2-acylglycerophosphotidate, n-C12:0) (LPLIPAL1A120), EC 3.1.1.5
   1-acyl-sn-glycerol 3-phosphate(2-) + H2O -> laurate + Glycerol 3-phosphate + H+  (cytosol)
   Genes: ABK1_RS07475 or ABK1_RS08145 or ABK1_RS06165 or ABK1_RS07745

35. glycerol-3-phosphate acyltransferase (C14:0) (G3PAT140), EC 2.3.1.15
   Glycerol 3-phosphate + Myristoyl-ACP (n-C14:0ACP) -> 1-tetradecanoyl-sn-glycerol 3-phosphate + acyl carrier protein  (cytosol)
   Genes: ABK1_RS16985

36. 1-tetradecanoyl-sn-glycerol 3-phosphate O-acyltransferase (n-C14:0) (AGPAT140), EC 2.3.1.51
   1-tetradecanoyl-sn-glycerol 3-phosphate + Myristoyl-ACP (n-C14:0ACP) -> acyl carrier protein + 1,2-ditetradecanoyl-sn-glycerol 3-phosphate  (cytosol)
   Genes: ABK1_RS15505 or ABK1_RS16460

37. Lysophospholipase L1 (2-acylglycerophosphotidate, n-C14:0) (LPLIPAL1A140), EC 3.1.1.5
   1-tetradecanoyl-sn-glycerol 3-phosphate + H2O -> Glycerol 3-phosphate + H+ + tetradecanoate (n-C14:0)  (cytosol)
   Genes: ABK1_RS06165 or ABK1_RS07745 or ABK1_RS07475 or ABK1_RS08145

38. glycerol-3-phosphate acyltransferase (C14:1) (G3PAT141), EC 2.3.1.15
   Glycerol 3-phosphate + cis-tetradec-7-enoyl-[acyl-carrier protein] (n-C14:1) -> 1-tetradec-7-enoyl-sn-glycerol 3-phosphate + acyl carrier protein  (cytosol)
   Genes: ABK1_RS16985

39. 1-tetradec-7-enoyl-sn-glycerol 3-phosphate O-acyltransferase (n-C14:1) (AGPAT141), EC 2.3.1.51
   1-tetradec-7-enoyl-sn-glycerol 3-phosphate + cis-tetradec-7-enoyl-[acyl-carrier protein] (n-C14:1) -> acyl carrier protein + 1,2-ditetradec-7-enoyl-sn-glycerol 3-phosphate  (cytosol)
   Genes: ABK1_RS15505 or ABK1_RS16460

40. CDP-diacylglycerol synthetase (n-C14:1) (DASYN141), EC 2.7.7.41
   CTP + H+ + 1,2-ditetradec-7-enoyl-sn-glycerol 3-phosphate -> CDP-1,2-ditetradec-7-enoylglycerol + Diphosphate  (cytosol)
   Genes: ABK1_RS13020

41. Phosphatidylglycerol synthase (n-C14:1) (PGSA141), EC 2.7.8.5
   CDP-1,2-ditetradec-7-enoylglycerol + Glycerol 3-phosphate -> CMP + H+ + Phosphatidylglycerophosphate (ditetradec-7-enoyl, n-C14:1)  (cytosol)
   Genes: ABK1_RS01870

42. phosphatidylglycerol phosphate phosphatase (n-C14:1) (PGPP141), EC 3.1.3.27
   H2O + Phosphatidylglycerophosphate (ditetradec-7-enoyl, n-C14:1) -> Phosphatidylglycerol (ditetradec-7-enoyl, n-C14:1) + phosphate  (cytosol)
   Genes: ABK1_RS18540

43. Phosphatidylserine syntase (n-C14:1) (PSSA141), EC 2.7.8.8
   CDP-1,2-ditetradec-7-enoylglycerol + L-serine -> CMP + H+ + phosphatidylserine (ditetradec-7-enoyl, n-C14:1)  (cytosol)
   Genes: ABK1_RS16605

44. Phosphatidylserine decarboxylase (n-C14:1) (PSD141), EC 4.1.1.65
   H+ + phosphatidylserine (ditetradec-7-enoyl, n-C14:1) -> CO2 + phosphatidylethanolamine (ditetradec-7-enoyl, n-C14:1)  (cytosol)
   Genes: ABK1_RS18470

45. Lysophospholipase L1 (2-acylglycerophosphotidate, n-C14:1) (LPLIPAL1A141), EC 3.1.1.5
   1-tetradec-7-enoyl-sn-glycerol 3-phosphate + H2O -> Glycerol 3-phosphate + H+ + tetradecenoate (n-C14:1)  (cytosol)
   Genes: ABK1_RS07745 or ABK1_RS06165 or ABK1_RS08145 or ABK1_RS07475

46. glycerol-3-phosphate acyltransferase (C16:0) (G3PAT160), EC 2.3.1.15
   Glycerol 3-phosphate + Palmitoyl-ACP (n-C16:0ACP) -> 1-hexadecanoyl-sn-glycerol 3-phosphate + acyl carrier protein  (cytosol)
   Genes: ABK1_RS16985

47. palmitoyl-1-acylglycerol-3-phosphate O-acyltransferase (ACOAAGPAT160), EC 2.3.1.51
   1-hexadecanoyl-sn-glycerol 3-phosphate + Palmitoyl-CoA (n-C16:0CoA) -> CoA + 1,2-dihexadecanoyl-sn-glycerol 3-phosphate  (cytosol)
   Genes: ABK1_RS16460 or ABK1_RS15505

48. CDP-diacylglycerol synthetase (n-C16:0) (DASYN160), EC 2.7.7.41
   CTP + H+ + 1,2-dihexadecanoyl-sn-glycerol 3-phosphate -> CDP-1,2-dihexadecanoylglycerol + Diphosphate  (cytosol)
   Genes: ABK1_RS13020

49. Phosphatidylglycerol synthase (n-C16:0) (PGSA160), EC 2.7.8.5
   CDP-1,2-dihexadecanoylglycerol + Glycerol 3-phosphate -> CMP + H+ + Phosphatidylglycerophosphate (dihexadecanoyl, n-C16:0)  (cytosol)
   Genes: ABK1_RS01870

50. phosphatidylglycerol phosphate phosphatase (n-C16:0) (PGPP160), EC 3.1.3.27
   H2O + Phosphatidylglycerophosphate (dihexadecanoyl, n-C16:0) -> Phosphatidylglycerol (dihexadecanoyl, n-C16:0) + phosphate  (cytosol)
   Genes: ABK1_RS18540

51. Phosphatidylserine syntase (n-C16:0) (PSSA160), EC 2.7.8.8
   CDP-1,2-dihexadecanoylglycerol + L-serine -> CMP + H+ + phosphatidylserine (dihexadecanoyl, n-C16:0)  (cytosol)
   Genes: ABK1_RS16605

52. Phosphatidylserine decarboxylase (n-C16:0) (PSD160), EC 4.1.1.65
   H+ + phosphatidylserine (dihexadecanoyl, n-C16:0) -> CO2 + phosphatidylethanolamine (dihexadecanoyl, n-C16:0)  (cytosol)
   Genes: ABK1_RS18470

53. 1-hexadecanoyl-sn-glycerol 3-phosphate O-acyltransferase (n-C16:0) (AGPAT160), EC 2.3.1.51
   1-hexadecanoyl-sn-glycerol 3-phosphate + Palmitoyl-ACP (n-C16:0ACP) -> acyl carrier protein + 1,2-dihexadecanoyl-sn-glycerol 3-phosphate  (cytosol)
   Genes: ABK1_RS16460 or ABK1_RS15505

54. Lysophospholipase L1 (2-acylglycerophosphotidate, n-C16:0) (LPLIPAL1A160), EC 3.1.1.5
   1-hexadecanoyl-sn-glycerol 3-phosphate + H2O -> Glycerol 3-phosphate + H+ + Hexadecanoate (n-C16:0)  (cytosol)
   Genes: ABK1_RS07475 or ABK1_RS08145 or ABK1_RS06165 or ABK1_RS07745

55. glycerol-3-phosphate acyltransferase (C16:1) (G3PAT161), EC 2.3.1.15
   Glycerol 3-phosphate + cis-hexadec-9-enoyl-[acyl-carrier protein] (n-C16:1) -> 1-hexadec-9-enoyl-sn-glycerol 3-phosphate + acyl carrier protein  (cytosol)
   Genes: ABK1_RS16985

56. 1-hexadec-7-enoyl-sn-glycerol 3-phosphate O-acyltransferase (n-C16:1) (AGPAT161), EC 2.3.1.51
   1-hexadec-9-enoyl-sn-glycerol 3-phosphate + cis-hexadec-9-enoyl-[acyl-carrier protein] (n-C16:1) -> acyl carrier protein + 1,2-dihexadec-9-enoyl-sn-glycerol 3-phosphate  (cytosol)
   Genes: ABK1_RS16460 or ABK1_RS15505

57. CDP-diacylglycerol synthetase (n-C16:1) (DASYN161), EC 2.7.7.41
   CTP + H+ + 1,2-dihexadec-9-enoyl-sn-glycerol 3-phosphate -> CDP-1,2-dihexadec-9-enoylglycerol + Diphosphate  (cytosol)
   Genes: ABK1_RS13020

58. Phosphatidylglycerol synthase (n-C16:1) (PGSA161), EC 2.7.8.5
   CDP-1,2-dihexadec-9-enoylglycerol + Glycerol 3-phosphate -> CMP + H+ + Phosphatidylglycerophosphate (dihexadec-9-enoyl, n-C16:1)  (cytosol)
   Genes: ABK1_RS01870

59. phosphatidylglycerol phosphate phosphatase (n-C16:1) (PGPP161), EC 3.1.3.27
   H2O + Phosphatidylglycerophosphate (dihexadec-9-enoyl, n-C16:1) -> Phosphatidylglycerol (dihexadec-9-enoyl, n-C16:1) + phosphate  (cytosol)
   Genes: ABK1_RS18540

60. Phosphatidylserine syntase (n-C16:1) (PSSA161), EC 2.7.8.8
   CDP-1,2-dihexadec-9-enoylglycerol + L-serine -> CMP + H+ + phosphatidylserine (dihexadec-9-enoyl, n-C16:1)  (cytosol)
   Genes: ABK1_RS16605

61. Phosphatidylserine decarboxylase (n-C16:1) (PSD161), EC 4.1.1.65
   H+ + phosphatidylserine (dihexadec-9-enoyl, n-C16:1) -> CO2 + phosphatidylethanolamine (dihexadec-9enoyl, n-C16:1)  (cytosol)
   Genes: ABK1_RS18470

62. Lysophospholipase L1 (2-acylglycerophosphotidate, n-C16:1) (LPLIPAL1A161), EC 3.1.1.5
   1-hexadec-9-enoyl-sn-glycerol 3-phosphate + H2O -> Glycerol 3-phosphate + H+ + Hexadecenoate (n-C16:1)  (cytosol)
   Genes: ABK1_RS06165 or ABK1_RS07745 or ABK1_RS07475 or ABK1_RS08145

63. glycerol-3-phosphate acyltransferase (C18:0) (G3PAT180), EC 2.3.1.15
   Glycerol 3-phosphate + Octadecanoyl-ACP (n-C18:0ACP) -> 1-octadecanoyl-sn-glycerol 3-phosphate + acyl carrier protein  (cytosol)
   Genes: ABK1_RS16985

64. stearoyl-1-acylglycerol-3-phosphate O-acyltransferase (ACOAAGPAT180), EC 2.3.1.51
   1-octadecanoyl-sn-glycerol 3-phosphate + Stearoyl-CoA (n-C18:0CoA) -> CoA + 1,2-dioctadecanoyl-sn-glycerol 3-phosphate  (cytosol)
   Genes: ABK1_RS16460 or ABK1_RS15505

65. CDP-diacylglycerol synthetase (n-C18:0) (DASYN180), EC 2.7.7.41
   CTP + H+ + 1,2-dioctadecanoyl-sn-glycerol 3-phosphate -> CDP-1,2-dioctadecanoylglycerol + Diphosphate  (cytosol)
   Genes: ABK1_RS13020

66. Phosphatidylglycerol synthase (n-C18:0) (PGSA180), EC 2.7.8.5
   CDP-1,2-dioctadecanoylglycerol + Glycerol 3-phosphate -> CMP + H+ + Phosphatidylglycerophosphate (dioctadecanoyl, n-C18:0)  (cytosol)
   Genes: ABK1_RS01870

67. phosphatidylglycerol phosphate phosphatase (n-C18:0) (PGPP180), EC 3.1.3.27
   H2O + Phosphatidylglycerophosphate (dioctadecanoyl, n-C18:0) -> Phosphatidylglycerol (dioctadecanoyl, n-C18:0) + phosphate  (cytosol)
   Genes: ABK1_RS18540

68. Phosphatidylserine syntase (n-C18:0) (PSSA180), EC 2.7.8.8
   CDP-1,2-dioctadecanoylglycerol + L-serine -> CMP + H+ + phosphatidylserine (dioctadecanoyl, n-C18:0)  (cytosol)
   Genes: ABK1_RS16605

69. Phosphatidylserine decarboxylase (n-C18:0) (PSD180), EC 4.1.1.65
   H+ + phosphatidylserine (dioctadecanoyl, n-C18:0) -> CO2 + phosphatidylethanolamine (dioctadecanoyl, n-C18:0)  (cytosol)
   Genes: ABK1_RS18470

70. 1-octadecanoyl-sn-glycerol 3-phosphate O-acyltransferase (n-C18:0) (AGPAT180), EC 2.3.1.51
   1-octadecanoyl-sn-glycerol 3-phosphate + Octadecanoyl-ACP (n-C18:0ACP) -> acyl carrier protein + 1,2-dioctadecanoyl-sn-glycerol 3-phosphate  (cytosol)
   Genes: ABK1_RS15505 or ABK1_RS16460

71. Lysophospholipase L1 (2-acylglycerophosphotidate, n-C18:0) (LPLIPAL1A180), EC 3.1.1.5
   1-octadecanoyl-sn-glycerol 3-phosphate + H2O -> Glycerol 3-phosphate + H+ + octadecanoate (n-C18:0)  (cytosol)
   Genes: ABK1_RS06165 or ABK1_RS07745 or ABK1_RS07475 or ABK1_RS08145

72. glycerol-3-phosphate acyltransferase (C18:1) (G3PAT181), EC 2.3.1.15
   Glycerol 3-phosphate + cis-octadec-11-enoyl-[acyl-carrier protein] (n-C18:1) -> 1-octadec-11-enoyl-sn-glycerol 3-phosphate + acyl carrier protein  (cytosol)
   Genes: ABK1_RS16985

73. 1-octadec-7-enoyl-sn-glycerol 3-phosphate O-acyltransferase (n-C18:1) (AGPAT181), EC 2.3.1.51
   1-octadec-11-enoyl-sn-glycerol 3-phosphate + cis-octadec-11-enoyl-[acyl-carrier protein] (n-C18:1) -> acyl carrier protein + 1,2-dioctadec-11-enoyl-sn-glycerol 3-phosphate  (cytosol)
   Genes: ABK1_RS16460 or ABK1_RS15505

74. CDP-diacylglycerol synthetase (n-C18:1) (DASYN181), EC 2.7.7.41
   CTP + H+ + 1,2-dioctadec-11-enoyl-sn-glycerol 3-phosphate -> CDP-1,2-dioctadec-11-enoylglycerol + Diphosphate  (cytosol)
   Genes: ABK1_RS13020

75. Phosphatidylglycerol synthase (n-C18:1) (PGSA181), EC 2.7.8.5
   CDP-1,2-dioctadec-11-enoylglycerol + Glycerol 3-phosphate -> CMP + H+ + Phosphatidylglycerophosphate (dioctadec-11-enoyl, n-C18:1)  (cytosol)
   Genes: ABK1_RS01870

76. phosphatidylglycerol phosphate phosphatase (n-C18:1) (PGPP181), EC 3.1.3.27
   H2O + Phosphatidylglycerophosphate (dioctadec-11-enoyl, n-C18:1) -> Phosphatidylglycerol (dioctadec-11-enoyl, n-C18:1) + phosphate  (cytosol)
   Genes: ABK1_RS18540

77. Phosphatidylserine syntase (n-C18:1) (PSSA181), EC 2.7.8.8
   CDP-1,2-dioctadec-11-enoylglycerol + L-serine -> CMP + H+ + phosphatidylserine (dioctadec-11-enoyl, n-C18:1)  (cytosol)
   Genes: ABK1_RS16605

78. Phosphatidylserine decarboxylase (n-C18:1) (PSD181), EC 4.1.1.65
   H+ + phosphatidylserine (dioctadec-11-enoyl, n-C18:1) -> CO2 + phosphatidylethanolamine (dioctadec-11-enoyl, n-C18:1)  (cytosol)
   Genes: ABK1_RS18470

79. Lysophospholipase L1 (2-acylglycerophosphotidate, n-C18:1) (LPLIPAL1A181), EC 3.1.1.5
   1-octadec-11-enoyl-sn-glycerol 3-phosphate + H2O -> Glycerol 3-phosphate + H+ + octadecenoate (n-C18:1)  (cytosol)
   Genes: ABK1_RS07475 or ABK1_RS08145 or ABK1_RS06165 or ABK1_RS07745

80. anteisopentadecanoyl-glycerol-3-phosphate O-acyltransferase (G3PATAI15), EC 2.3.1.15
   fa4coa,Anteiso-C15:0 CoA Anteisopentadecanoyl-CoA + Glycerol 3-phosphate + H+ -> 1-anteisopentadecanoyl-sn-glycerol 3-phosphate (12-methyl-tetradecanoyl, anteiso-C15) + CoA  (cytosol)
   Genes: ABK1_RS16985

81. anteisopentadecanoyl-1-acylglycerol-3-phosphate O-acyltransferase (ACOAAGPATAI15), EC 2.3.1.51
   1-anteisopentadecanoyl-sn-glycerol 3-phosphate (12-methyl-tetradecanoyl, anteiso-C15) + fa4coa,Anteiso-C15:0 CoA Anteisopentadecanoyl-CoA -> CoA + H+ + 1,2-dianteisopentadecanoyl-sn-glycerol 3-phosphate (12-methyl-tetradecanoyl, anteiso-C15)  (cytosol)
   Genes: ABK1_RS15505 or ABK1_RS16460

82. anteisopentadecanoyl-phosphatidate cytidylyltransferase (DASYNAI15), EC 2.7.7.41
   CTP + H+ + 1,2-dianteisopentadecanoyl-sn-glycerol 3-phosphate (12-methyl-tetradecanoyl, anteiso-C15) -> CDP-1,2-dianteisopentadecanoylglycerol (12-methyl-tetradecanoyl, anteiso-C15) + Diphosphate  (cytosol)
   Genes: ABK1_RS13020

83. anteisopentadecanoyl-CDPdiacylglycerolsn-glycerol-3-phosphate 3-phosphatidyltransferase (PGSAAI15), EC 2.7.8.5
   CDP-1,2-dianteisopentadecanoylglycerol (12-methyl-tetradecanoyl, anteiso-C15) + Glycerol 3-phosphate -> CMP + H+ + Phosphatidylglycerophosphate (12-methyl-tetradecanoyl, anteiso-C15)  (cytosol)
   Genes: ABK1_RS01870

84. anteisopentadecanoyl-Phosphatidylglycerophosphate phosphohydrolase (PGPPAI15), EC 3.1.3.27
   H2O + Phosphatidylglycerophosphate (12-methyl-tetradecanoyl, anteiso-C15) -> Phosphatidylglycerol (12-methyl-tetradecanoyl, anteiso-C15) + phosphate  (cytosol)
   Genes: ABK1_RS18540

85. anteisopentadecanoyl-CDPdiacylglycerol-serine O-phosphatidyltransferase (PSSAAI15), EC 2.7.8.8
   CDP-1,2-dianteisopentadecanoylglycerol (12-methyl-tetradecanoyl, anteiso-C15) + L-serine -> CMP + H+ + Phosphatidylserine (12-methyl-tetradecanoyl, anteiso-C15)  (cytosol)
   Genes: ABK1_RS16605

86. anteisopentadecanoyl-phosphatidylserine decarboxylase (PSDAI15), EC 4.1.1.65
   H+ + Phosphatidylserine (12-methyl-tetradecanoyl, anteiso-C15) -> CO2 + Phosphatidylethanolamine (12-methyl-tetradecanoyl, anteiso-C15)  (cytosol)
   Genes: ABK1_RS18470

87. anteisoheptadecanoyl-glycerol-3-phosphate O-acyltransferase (G3PATAI17), EC 2.3.1.15
   fa12coa,Anteiso-C17:0 CoA Anteisoheptadecanoyl-CoA + Glycerol 3-phosphate -> 1-anteisoheptadecanoyl-sn-glycerol 3-phosphate (14-methyl-hexadecanoyl, anteiso-C17) + CoA  (cytosol)
   Genes: ABK1_RS16985

88. anteisoheptadecanoyl-1-acylglycerol-3-phosphate O-acyltransferase (ACOAAGPATAI17), EC 2.3.1.51
   1-anteisoheptadecanoyl-sn-glycerol 3-phosphate (14-methyl-hexadecanoyl, anteiso-C17) + fa12coa,Anteiso-C17:0 CoA Anteisoheptadecanoyl-CoA -> CoA + 1,2-dianteisoheptadecanoyl-sn-glycerol 3-phosphate (14-methyl-hexadecanoyl, anteiso-C17)  (cytosol)
   Genes: ABK1_RS16460 or ABK1_RS15505

89. anteisoheptadecanoyl-phosphatidate cytidylyltransferase (DASYNAI17), EC 2.7.7.41
   CTP + H+ + 1,2-dianteisoheptadecanoyl-sn-glycerol 3-phosphate (14-methyl-hexadecanoyl, anteiso-C17) -> CDP-1,2-dianteisoheptadecanoylglycerol (14-methyl-hexadecanoyl, anteiso-C17) + Diphosphate  (cytosol)
   Genes: ABK1_RS13020

90. anteisoheptadecanoyl-CDPdiacylglycerolsn-glycerol-3-phosphate 3-phosphatidyltransferase (PGSAAI17), EC 2.7.8.5
   CDP-1,2-dianteisoheptadecanoylglycerol (14-methyl-hexadecanoyl, anteiso-C17) + Glycerol 3-phosphate -> CMP + H+ + Phosphatidylglycerophosphate (14-methyl-hexadecanoyl, anteiso-C17)  (cytosol)
   Genes: ABK1_RS01870

91. anteisoheptadecanoyl-Phosphatidylglycerophosphate phosphohydrolase (PGPPAI17), EC 3.1.3.27
   H2O + Phosphatidylglycerophosphate (14-methyl-hexadecanoyl, anteiso-C17) -> Phosphatidylglycerol (14-methyl-hexadecanoyl, anteiso-C17) + phosphate  (cytosol)
   Genes: ABK1_RS18540

92. anteisoheptadecanoyl-CDPdiacylglycerol-serine O-phosphatidyltransferase (PSSAAI17), EC 2.7.8.8
   CDP-1,2-dianteisoheptadecanoylglycerol (14-methyl-hexadecanoyl, anteiso-C17) + L-serine -> CMP + H+ + Phosphatidylserine (14-methyl-hexadecanoyl, anteiso-C17)  (cytosol)
   Genes: ABK1_RS16605

93. anteisoheptadecanoyl-phosphatidylserine decarboxylase (PSDAI17), EC 4.1.1.65
   H+ + Phosphatidylserine (14-methyl-hexadecanoyl, anteiso-C17) -> CO2 + Phosphatidylethanolamine (14-methyl-hexadecanoyl, anteiso-C17)  (cytosol)
   Genes: ABK1_RS18470

94. isotetradecanoyl-glycerol-3-phosphate O-acyltransferase (G3PATI14), EC 2.3.1.15
   Glycerol 3-phosphate + H+ + fa1coa,Iso-C14:0 CoA Isotetradecanoyl-CoA -> 1-isotetradecanoyl-sn-glycerol 3-phosphate (12-methyl-tridecanoyl, iso-C14) + CoA  (cytosol)
   Genes: ABK1_RS16985

95. isotetradecanoyl-1-acylglycerol-3-phosphate O-acyltransferase (ACOAAGPATI14), EC 2.3.1.51
   1-isotetradecanoyl-sn-glycerol 3-phosphate (12-methyl-tridecanoyl, iso-C14) + fa1coa,Iso-C14:0 CoA Isotetradecanoyl-CoA -> CoA + H+ + 1,2-diisotetradecanoyl-sn-glycerol 3-phosphate (12-methyl-tridecanoyl, iso-C14)  (cytosol)
   Genes: ABK1_RS16460 or ABK1_RS15505